acIB-AMD-6_SEED_model (joshamilton/Hamilton_acI_2017): Arginine and proline metabolism
Organism: an organism or community that the file does not name
9 reactions and 7 genes.
The model file names no subsystems; reactions are grouped by the subsystem or pathway that their identifiers have in BiGG, VMH, KEGG or MetaCyc, so a group may be only a fragment of its pathway.

1. D-Proline:oxygen oxidoreductase (deaminating) (rxn02071_c0), EC 1.4.3.3
   D-Proline + O2 -> 1-Pyrroline-2-carboxylate + H2O2  (cytosol_0)
   Genes: acIB-AMD-6_CDS_885

2. 1-Pyrroline-4-hydroxy-2-carboxylate aminohydrolase (decyclizing) (rxn01635_c0), EC 3.5.4.22
   2,5-Dioxopentanoate + NH3 -> H+ + 1-Pyrroline-4-hydroxy-2-carboxylate + H2O  (cytosol_0)
   Genes: acIB-AMD-6_CDS_882

3. 4-Aminobutyraldehyde:NAD+ oxidoreductase (rxn01459_c0), EC 1.2.1.3
   4-Aminobutanal + NADP + H2O -> 2 H+ + GABA + NADPH  (cytosol_0)
   Genes: acIB-AMD-6_CDS_582 or acIB-AMD-6_CDS_583

4. trans-4-Hydroxy-L-proline 2-epimerase (rxn02360_c0), EC 5.1.1.8
   trans-4-Hydroxy-L-proline <-> cis-4-Hydroxy-D-proline  (cytosol_0)
   Genes: acIB-AMD-6_CDS_881

5. cis-4-Hydroxy-D-proline:oxygen oxidoreductase (deaminating) (rxn02946_c0), EC 1.4.3.3
   cis-4-Hydroxy-D-proline + O2 -> 1-Pyrroline-4-hydroxy-2-carboxylate + H2O2  (cytosol_0)
   Genes: acIB-AMD-6_CDS_885

6. 4-aminobutanal:NAD+ 1-oxidoreductase (rxn01851_c0), EC 1.2.1.3
   4-Aminobutanal + H2O + NAD -> 2 H+ + NADH + GABA  (cytosol_0)
   Genes: acIB-AMD-6_CDS_582 or acIB-AMD-6_CDS_583

7. ATP:N-acetyl-L-glutamate 5-phosphotransferase (rxn01917_c0), EC 2.7.2.8
   H+ + ATP + N-Acetyl-L-glutamate <-> n-acetylglutamyl-phosphate + ADP  (cytosol_0)
   Genes: acIB-AMD-6_CDS_595

8. N-Acetyl-L-glutamate-5-semialdehyde:NADP+ 5-oxidoreductase (rxn02465_c0), EC 1.2.1.38
   n-acetylglutamyl-phosphate + NADPH -> NADP + 2-Acetamido-5-oxopentanoate + Phosphate  (cytosol_0)
   Genes: acIB-AMD-6_CDS_596

9. L-glutamate 5-semialdehyde dehydratase (spontaneous) (rxn02374_c0)
   L-Glutamate5-semialdehyde -> H+ + H2O + 1-Pyrroline-5-carboxylate  (cytosol_0)
   Genes: unknown gene

Genes: acIB-AMD-6_CDS_885, acIB-AMD-6_CDS_882, acIB-AMD-6_CDS_582, acIB-AMD-6_CDS_583, acIB-AMD-6_CDS_596, acIB-AMD-6_CDS_881, acIB-AMD-6_CDS_595